A KEGG organism pathway
Organism: Flagellimonas oceani (Prokaryotes > Bacteria > Bacteroidota > Flagellimonas) (part 2 of 2)
Genes are placed on KEGG's reference pathway by orthology. The organism may not use every step.

## Further reactions
- L-Histidine => Hercynine. L-Histidine + 3 S-Adenosyl-L-methionine + H+ <=> Hercynine + 3 S-Adenosyl-L-homocysteine (R01169, EC 2.1.1.44). Catalysed by L-histidine Nalpha-methyltransferase: egtD (GVT53_04490).
- trans,trans-Farnesyl diphosphate <=> di-trans,poly-cis-Undecaprenyl diphosphate. trans,trans-Farnesyl diphosphate + 8 Isopentenyl diphosphate <=> di-trans,poly-cis-Undecaprenyl diphosphate + 8 Diphosphate (R06447, EC 2.5.1.31). Catalysed by undecaprenyl diphosphate synthase: GVT53_00200.
- trans,trans-Farnesyl diphosphate <=> all-trans-Octaprenyl diphosphate. trans,trans-Farnesyl diphosphate + 5 Isopentenyl diphosphate <=> all-trans-Octaprenyl diphosphate + 5 Diphosphate (R09248, EC 2.5.1.90). Catalysed by octaprenyl-diphosphate synthase: GVT53_00520.
- S-Farnesyl protein <=> Protein C-terminal S-farnesyl-L-cysteine. S-Farnesyl protein + H2O <=> Protein C-terminal S-farnesyl-L-cysteine + Peptide (R09845, EC 3.4.24.84). Catalysed by STE24 endopeptidase: GVT53_11050.
- Acyl-carrier protein + Malonyl-CoA <=> Malonyl-[acyl-carrier protein]. Malonyl-CoA + Acyl-carrier protein <=> CoA + Malonyl-[acyl-carrier protein] (R01626, EC 2.3.1.39). Catalysed by [acyl-carrier-protein] S-malonyltransferase: fabD (GVT53_00020).
- Acetyl-CoA <=> Malonyl-CoA. ATP + Acetyl-CoA + HCO3- <=> ADP + Orthophosphate + Malonyl-CoA (R00742, EC 6.4.1.2). Catalysed by acetyl-CoA carboxylase, biotin carboxylase subunit: accC (GVT53_16660); acetyl-CoA carboxylase carboxyl transferase subunit alpha: GVT53_03025; acetyl-CoA carboxylase carboxyl transferase subunit beta: GVT53_01050; acetyl-CoA carboxylase biotin carboxyl carrier protein: accB (GVT53_16655).
- Acetaldehyde <=> Acetate. Acetaldehyde + NAD+ + H2O <=> Acetate + NADH + H+ (R00710, EC 1.2.1.3). Catalysed by aldehyde dehydrogenase (NAD+): GVT53_07630.
- Acetate <=> Acetyl-CoA. ATP + Acetate + CoA <=> AMP + Diphosphate + Acetyl-CoA (R00235, EC 6.2.1.1). Catalysed by acetyl-CoA synthetase: acs (GVT53_11580).
- Propanoyl-CoA + Acetyl-CoA <=> 2-Methylacetoacetyl-CoA. Propanoyl-CoA + Acetyl-CoA <=> CoA + 2-Methylacetoacetyl-CoA (R00927, EC 2.3.1.16). Catalysed by acetyl-CoA acyltransferase: GVT53_09430.
- cis-beta-D-Glucosyl-2-hydroxycinnamate <=> cis-2-Hydroxycinnamate. cis-beta-D-Glucosyl-2-hydroxycinnamate + H2O <=> cis-2-Hydroxycinnamate + D-Glucose (R04998, EC 3.2.1.21). Catalysed by beta-glucosidase: bglX (GVT53_09760), GVT53_14075.
- Malonyl-CoA <=> Dodecanoyl-[acyl-carrier protein]. Malonyl-CoA + Acetyl-CoA <=> Dodecanoyl-[acyl-carrier protein] (R11671). Catalysed by 3-oxoacyl-[acyl-carrier protein] reductase: GVT53_02230, GVT53_02240, GVT53_04555, GVT53_06650, fabG (GVT53_07370), GVT53_13700, GVT53_18475; enoyl-[acyl-carrier protein] reductase I: GVT53_08720; [acyl-carrier-protein] S-malonyltransferase: fabD.
- L-Aspartate <=> Oxaloacetate. L-Aspartate + 2-Oxoglutarate <=> Oxaloacetate + L-Glutamate (R00355, EC 2.6.1.1). Catalysed by aspartate aminotransferase: GVT53_01090, GVT53_01385.
- Oxaloacetate <=> Phosphoenolpyruvate. ATP + Oxaloacetate <=> ADP + Phosphoenolpyruvate + CO2 (R00341, EC 4.1.1.49). Catalysed by phosphoenolpyruvate carboxykinase (ATP): pckA (GVT53_12485), pckA (GVT53_15400), pckA (GVT53_20365).
- Pyruvate <=> Phosphoenolpyruvate. ATP + Pyruvate <=> ADP + Phosphoenolpyruvate (R00200, EC 2.7.1.40). Catalysed by pyruvate kinase: pyk (GVT53_16350).
- Pyruvate <=> Acetyl-CoA. Pyruvate + CoA + NAD+ <=> Acetyl-CoA + CO2 + NADH + H+ (R00209, EC 1.2.1.104). Catalysed by pyruvate dehydrogenase E1 component subunit alpha: pdhA (GVT53_13855); pyruvate dehydrogenase E1 component subunit beta: GVT53_00300; dihydrolipoyl dehydrogenase: lpdA; pyruvate dehydrogenase E2 component (dihydrolipoyllysine-residue acetyltransferase): GVT53_13850.
- Sinapyl alcohol <=> Syringyl lignin (R03919, EC 1.11.1.21). Catalysed by catalase-peroxidase: katG (GVT53_15890).
- 3,4-Dihydroxy-L-phenylalanine <=> Dopamine. 3,4-Dihydroxy-L-phenylalanine <=> Dopamine + CO2 (R02080, EC 4.1.1.28). Catalysed by aromatic-L-amino-acid/L-tryptophan decarboxylase: GVT53_00450.
- L-Tyrosine <=> 3-(4-Hydroxyphenyl)pyruvate. L-Tyrosine + 2-Oxoglutarate <=> 3-(4-Hydroxyphenyl)pyruvate + L-Glutamate (R00734, EC 2.6.1.1, 2.6.1.9). Catalysed by aspartate aminotransferase: GVT53_01090, GVT53_01385; histidinol-phosphate aminotransferase: hisC, GVT53_16300, GVT53_20540.
- L-Tyrosine <=> Tyramine. L-Tyrosine <=> Tyramine + CO2 (R00736, EC 4.1.1.28). Catalysed by aromatic-L-amino-acid/L-tryptophan decarboxylase: GVT53_00450.
- Coniferyl alcohol <=> Guaiacyl lignin (R02596, EC 1.11.1.21). Catalysed by catalase-peroxidase: katG.
- 4-Coumaryl alcohol <=> p-Hydroxyphenyl lignin (R04007, EC 1.11.1.21). Catalysed by catalase-peroxidase: katG.
- all-trans-Neurosporene <=> beta-Zeacarotene (R04801, EC 5.5.1.19). Catalysed by lycopene beta-cyclase: GVT53_18440.
- Dimethylallyl diphosphate <=> tRNA containing 6-isopentenyladenosine. Dimethylallyl diphosphate + tRNA adenine <=> Diphosphate + tRNA containing 6-isopentenyladenosine (R01122, EC 2.5.1.75). Catalysed by tRNA dimethylallyltransferase: miaA (GVT53_08685).
- Menaquinone <=> Menaquinol. Menaquinone + H+ + NADH <=> Menaquinol + NAD+ (R02964, EC 1.6.5.2). Catalysed by NAD(P)H dehydrogenase (quinone): GVT53_02320, GVT53_04120.
- Menaquinol <=> 2,3-Epoxymenaquinone. 2,3-Epoxymenaquinone + Gla protein + H2O <=> Menaquinol + Gla protein precursor + CO2 + Oxygen (R09991, EC 4.1.1.90). Catalysed by vitamin K-dependent gamma-carboxylase: GVT53_19070.
- Phylloquinol <=> Phylloquinone. Phylloquinone + NADH + H+ <=> Phylloquinol + NAD+ (R03816, EC 1.6.5.2). Catalysed by NAD(P)H dehydrogenase (quinone): GVT53_02320, GVT53_04120.
- Phylloquinol <=> Vitamin K1 epoxide. Gla protein + Vitamin K1 epoxide + H2O <=> Gla protein precursor + Phylloquinol + CO2 + Oxygen (R05144, EC 4.1.1.90). Catalysed by vitamin K-dependent gamma-carboxylase: GVT53_19070.
- 2-Oxoglutarate <=> Succinyl-CoA. 2-Oxoglutarate + CoA + NAD+ <=> Succinyl-CoA + CO2 + NADH + H+ (R08549, EC 1.2.1.105). Catalysed by 2-oxoglutarate dehydrogenase E1 component: GVT53_20420; dihydrolipoyl dehydrogenase: lpdA; 2-oxoglutarate dehydrogenase E2 component (dihydrolipoamide succinyltransferase): GVT53_01905, odhB (GVT53_20425).
- L-Glutamate <=> 2-Oxoglutarate. 2 L-Glutamate + NADP+ <=> L-Glutamine + 2-Oxoglutarate + NADPH + H+ (R00114, EC 1.4.1.13). Catalysed by glutamate synthase (NADPH) large chain: gltB (GVT53_14205); glutamate synthase (NADPH) small chain: GVT53_14210.
- L-Glutamate <=> L-Glutamyl 5-phosphate. ATP + L-Glutamate <=> ADP + L-Glutamyl 5-phosphate (R00239, EC 2.7.2.11). Catalysed by glutamate 5-kinase: proB (GVT53_19270).
- N-Acetyl-L-glutamate <=> N-Acetyl-L-glutamate 5-phosphate. ATP + N-Acetyl-L-glutamate <=> ADP + N-Acetyl-L-glutamate 5-phosphate (R02649, EC 2.7.2.8). Catalysed by acetylglutamate kinase: argB (GVT53_15075).
- Uroporphyrinogen I <=> Coproporphyrinogen I. Uroporphyrinogen I <=> Coproporphyrinogen I + 4 CO2 (R04972, EC 4.1.1.37). Catalysed by uroporphyrinogen decarboxylase: hemE.
- Protoporphyrin <=> Magnesium protoporphyrin. ATP + Protoporphyrin + Magnesium cation + H2O <=> ADP + Orthophosphate + Magnesium protoporphyrin + 2 H+ (R03877, EC 6.6.1.1). Catalysed by magnesium chelatase subunit I: GVT53_07440.
- Heme <=> Heme O. Heme + H2O + trans,trans-Farnesyl diphosphate <=> Heme O + Diphosphate (R07411, EC 2.5.1.141). Catalysed by heme o synthase: cyoE (GVT53_20785).
- Heme O <=> Heme A. Heme O + H2O + 2 Acceptor <=> Heme A + 2 Reduced acceptor (R07412, EC 1.17.99.9). Catalysed by heme a synthase: GVT53_11395.
- 3-Phospho-D-glycerate <=> 3-Phospho-D-glyceroyl phosphate. ATP + 3-Phospho-D-glycerate <=> ADP + 3-Phospho-D-glyceroyl phosphate (R01512, EC 2.7.2.3). Catalysed by phosphoglycerate kinase: GVT53_17365.
- 3-Phospho-D-glycerate <=> 3-Phosphonooxypyruvate. 3-Phospho-D-glycerate + NAD+ <=> 3-Phosphonooxypyruvate + NADH + H+ (R01513, EC 1.1.1.95). Catalysed by D-3-phosphoglycerate dehydrogenase / 2-oxoglutarate reductase: GVT53_07190, serA (GVT53_09020), GVT53_19030.
- L-Serine <=> Pyruvate. L-Serine <=> Pyruvate + Ammonia (R00220, EC 4.3.1.17, 4.3.1.19). Catalysed by L-serine dehydratase: GVT53_08450; threonine dehydratase: ilvA (GVT53_08150).
- O-Phospho-L-serine <=> 3-Phosphonooxypyruvate. O-Phospho-L-serine + 2-Oxoglutarate <=> 3-Phosphonooxypyruvate + L-Glutamate (R04173, EC 2.6.1.52). Catalysed by phosphoserine aminotransferase: serC (GVT53_07195).
- L-Serine <=> L-Cysteine. L-Serine + Hydrogen sulfide <=> L-Cysteine + H2O (R00891, EC 4.2.1.22). Catalysed by cystathionine beta-synthase: GVT53_06910.
- L-Serine <=> L-Cystathionine. L-Serine + L-Homocysteine <=> L-Cystathionine + H2O (R01290, EC 4.2.1.22). Catalysed by cystathionine beta-synthase: GVT53_06910.
- L-Cystathionine <=> L-Cysteine. L-Cystathionine + H2O <=> L-Cysteine + Ammonia + 2-Oxobutanoate (R01001, EC 4.4.1.1). Catalysed by cystathionine gamma-lyase: GVT53_16010.
- L-Cystathionine <=> L-Homocysteine. L-Cystathionine + H2O <=> L-Homocysteine + Ammonia + Pyruvate (R01286, EC 4.4.1.13). Catalysed by cysteine-S-conjugate beta-lyase: GVT53_06720.
- L-Homocysteine <=> L-Methionine. 5-Methyltetrahydrofolate + L-Homocysteine <=> Tetrahydrofolate + L-Methionine (R00946, EC 2.1.1.13). Catalysed by 5-methyltetrahydrofolate--homocysteine methyltransferase: GVT53_00415, metH (GVT53_00425).
- 2-(2'-Methylthio)ethylmalic acid <=> 3-(2'-Methylthio)ethylmalic acid (R08620, EC 4.2.1.170). Catalysed by 3-isopropylmalate/(R)-2-methylmalate dehydratase large subunit: leuC.
- 2-Oxo-5-methylthiopentanoic acid <=> Homomethionine. 2-Oxo-5-methylthiopentanoic acid + L-Amino acid <=> Homomethionine + 2-Oxo acid (R08622, EC 2.6.1.-). Catalysed by branched-chain amino acid aminotransferase: GVT53_06590, GVT53_11725.
- L-Homocysteine <=> L-Methionine. 5-Methyltetrahydropteroyltri-L-glutamate + L-Homocysteine <=> Tetrahydropteroyltri-L-glutamate + L-Methionine (R04405, EC 2.1.1.14). Catalysed by 5-methyltetrahydropteroyltriglutamate--homocysteine methyltransferase: metE (GVT53_09875).
- D-Glycerate <=> 2-Phospho-D-glycerate. D-Glycerate + ATP <=> 2-Phospho-D-glycerate + ADP (R08572, EC 2.7.1.165). Catalysed by glycerate 2-kinase: GVT53_18850.
- 2-Phospho-D-glycerate <=> Phosphoenolpyruvate. 2-Phospho-D-glycerate <=> Phosphoenolpyruvate + H2O (R00658, EC 4.2.1.11). Catalysed by enolase 1/2/3: eno (GVT53_12405), eno (GVT53_13445).
- 2-Phospho-D-glycerate <=> 3-Phospho-D-glycerate (R01518, EC 5.4.2.11, 5.4.2.12). Catalysed by 2,3-bisphosphoglycerate-dependent phosphoglycerate mutase: GVT53_12510; 2,3-bisphosphoglycerate-independent phosphoglycerate mutase: GVT53_01200.
- Ammonia <=> L-Glutamine. L-Glutamine + H2O <=> L-Glutamate + Ammonia (R00256, EC 6.3.5.5). Catalysed by carbamoyl-phosphate synthase large subunit: carB; carbamoyl-phosphate synthase small subunit: carA.
- L-Proline <=> (S)-1-Pyrroline-5-carboxylate. L-Proline + NAD+ <=> (S)-1-Pyrroline-5-carboxylate + NADH + H+ (R01248, EC 1.5.1.2). Catalysed by pyrroline-5-carboxylate reductase: proC (GVT53_15060), GVT53_19275.
- L-Proline <=> (S)-1-Pyrroline-5-carboxylate. L-Proline + NADP+ <=> (S)-1-Pyrroline-5-carboxylate + NADPH + H+ (R01251, EC 1.5.1.2). Catalysed by pyrroline-5-carboxylate reductase: proC, GVT53_19275.
- L-Proline <=> (S)-1-Pyrroline-5-carboxylate. L-Proline + Quinone <=> (S)-1-Pyrroline-5-carboxylate + Hydroquinone (R01253, EC 1.5.5.2). Catalysed by proline dehydrogenase: GVT53_07270.
- ATP + Glycerol <=> ADP + sn-Glycerol 3-phosphate (R00847, EC 2.7.1.30). Catalysed by glycerol kinase: glpK (GVT53_12465), glpK (GVT53_15155).
- Links D-Glyceraldehyde and D-Glycerate. D-Glyceraldehyde + NAD+ + H2O <=> D-Glycerate + NADH + H+ (R01752, EC 1.2.1.3). Catalysed by aldehyde dehydrogenase (NAD+): GVT53_07630.
- CDP-diacylglycerol <=> Phosphatidylserine. CDP-diacylglycerol + L-Serine <=> CMP + Phosphatidylserine (R01800, EC 2.7.8.8). Catalysed by CDP-diacylglycerol---serine O-phosphatidyltransferase: GVT53_11215.
- Phosphatidylserine <=> Phosphatidylethanolamine. Phosphatidylserine <=> Phosphatidylethanolamine + CO2 (R02055, EC 4.1.1.65). Catalysed by phosphatidylserine decarboxylase: GVT53_01430.
- Phosphatidate <=> CDP-diacylglycerol. CTP + Phosphatidate <=> Diphosphate + CDP-diacylglycerol (R01799, EC 2.7.7.41). Catalysed by phosphatidate cytidylyltransferase: GVT53_01435.
- Phosphatidate <=> 1-Acyl-sn-glycerol 3-phosphate. Phosphatidate + CoA <=> 1-Acyl-sn-glycerol 3-phosphate + Acyl-CoA (R02241, EC 2.3.1.51). Catalysed by 1-acyl-sn-glycerol-3-phosphate acyltransferase: GVT53_17760, GVT53_18220.
- ADP <=> ATP. ATP + NDP <=> ADP + Nucleoside triphosphate (R00331, EC 2.7.4.6). Catalysed by nucleoside-diphosphate kinase: GVT53_11000.
- L-Ornithine <=> L-Glutamate 5-semialdehyde. L-Ornithine + 2-Oxoglutarate <=> L-Glutamate 5-semialdehyde + L-Glutamate (R00667, EC 2.6.1.13). Catalysed by ornithine--oxo-acid transaminase: rocD (GVT53_03150).
- L-Glutamate 5-semialdehyde <=> L-Glutamyl 5-phosphate. L-Glutamate 5-semialdehyde + Orthophosphate + NADP+ <=> L-Glutamyl 5-phosphate + NADPH + H+ (R03313, EC 1.2.1.41). Catalysed by glutamate-5-semialdehyde dehydrogenase: GVT53_19265.
- N-Acetyl-L-glutamate 5-semialdehyde <=> N-Acetyl-L-glutamate 5-phosphate. N-Acetyl-L-glutamate 5-semialdehyde + Orthophosphate + NADP+ <=> N-Acetyl-L-glutamate 5-phosphate + NADPH + H+ (R03443, EC 1.2.1.38). Catalysed by N-acetyl-gamma-glutamyl-phosphate reductase: GVT53_15055.
- sn-Glycerol 3-phosphate <=> Glycerone phosphate. sn-Glycerol 3-phosphate + NAD+ <=> Glycerone phosphate + NADH + H+ (R00842, EC 1.1.1.94). Catalysed by glycerol-3-phosphate dehydrogenase (NAD(P)+): GVT53_16105.
- sn-Glycerol 3-phosphate <=> Glycerone phosphate. sn-Glycerol 3-phosphate + NADP+ <=> Glycerone phosphate + NADPH + H+ (R00844, EC 1.1.1.94). Catalysed by glycerol-3-phosphate dehydrogenase (NAD(P)+): GVT53_16105.
- sn-Glycerol 3-phosphate <=> Glycerone phosphate. sn-Glycerol 3-phosphate + FAD <=> Glycerone phosphate + FADH2 (R00848, EC 1.1.5.3). Catalysed by glycerol-3-phosphate dehydrogenase: GVT53_12470, GVT53_16120.
- D-Ribulose 5-phosphate <=> D-Xylulose 5-phosphate (R01529, EC 5.1.3.1). Catalysed by ribulose-phosphate 3-epimerase: GVT53_01010.
- 2-Polyprenyl-6-methoxy-1,4-benzoquinone <=> 2-Polyprenyl-3-methyl-6-methoxy-1,4-benzoquinone. 2-Polyprenyl-6-methoxy-1,4-benzoquinone + S-Adenosyl-L-methionine <=> 2-Polyprenyl-3-methyl-6-methoxy-1,4-benzoquinone + S-Adenosyl-L-homocysteine (R08774). Catalysed by demethylmenaquinone methyltransferase / 2-methoxy-6-polyprenyl-1,4-benzoquinol methylase: ubiE.
- D-Fructose 6-phosphate <=> D-Fructose 1,6-bisphosphate. ATP + D-Fructose 6-phosphate <=> ADP + D-Fructose 1,6-bisphosphate (R00756, EC 2.7.1.11). Catalysed by 6-phosphofructokinase 1: pfkA (GVT53_05610), GVT53_06140, GVT53_12360, GVT53_20370.
- D-Fructose 1,6-bisphosphate <=> Glycerone phosphate + D-Glyceraldehyde 3-phosphate (R01068, EC 4.1.2.13). Catalysed by fructose-bisphosphate aldolase, class II: fbaA (GVT53_01055), GVT53_10565; fructose-bisphosphate aldolase, class I: GVT53_06150, GVT53_12325.
- D-Glyceraldehyde 3-phosphate <=> Glycerone phosphate (R01015, EC 5.3.1.1). Catalysed by triosephosphate isomerase (TIM): GVT53_12605.
- D-Glyceraldehyde 3-phosphate <=> 3-Phospho-D-glyceroyl phosphate. D-Glyceraldehyde 3-phosphate + Orthophosphate + NAD+ <=> 3-Phospho-D-glyceroyl phosphate + NADH + H+ (R01061, EC 1.2.1.12, 1.2.1.59). Catalysed by glyceraldehyde 3-phosphate dehydrogenase (phosphorylating): gap (GVT53_01350), GVT53_04365, gap (GVT53_05615), GVT53_08865; glyceraldehyde-3-phosphate dehydrogenase (NAD(P)+) (phosphorylating): GVT53_06155, GVT53_12320.
- D-Glyceraldehyde 3-phosphate <=> 3-Phospho-D-glyceroyl phosphate. D-Glyceraldehyde 3-phosphate + Orthophosphate + NADP+ <=> 3-Phospho-D-glyceroyl phosphate + NADPH + H+ (R01063, EC 1.2.1.59). Catalysed by glyceraldehyde-3-phosphate dehydrogenase (NAD(P)+) (phosphorylating): GVT53_06155, GVT53_12320.
- D-Glyceraldehyde 3-phosphate + D-Fructose 6-phosphate <=> D-Erythrose 4-phosphate + D-Xylulose 5-phosphate. D-Fructose 6-phosphate + D-Glyceraldehyde 3-phosphate <=> D-Erythrose 4-phosphate + D-Xylulose 5-phosphate (R01067, EC 2.2.1.1). Catalysed by transketolase: GVT53_03005, GVT53_03010, tkt (GVT53_19325).
- D-Glyceraldehyde 3-phosphate + Sedoheptulose 7-phosphate <=> D-Xylulose 5-phosphate + D-Ribose 5-phosphate. Sedoheptulose 7-phosphate + D-Glyceraldehyde 3-phosphate <=> D-Ribose 5-phosphate + D-Xylulose 5-phosphate (R01641, EC 2.2.1.1). Catalysed by transketolase: GVT53_03005, GVT53_03010, tkt.
- D-Ribose 5-phosphate <=> 5-Phospho-alpha-D-ribose 1-diphosphate. ATP + D-Ribose 5-phosphate <=> AMP + 5-Phospho-alpha-D-ribose 1-diphosphate (R01049, EC 2.7.6.1). Catalysed by ribose-phosphate pyrophosphokinase: GVT53_06105, GVT53_19100.
- D-Ribose 5-phosphate <=> D-Ribulose 5-phosphate (R01056, EC 5.3.1.6). Catalysed by ribose 5-phosphate isomerase A: rpiA (GVT53_04270); ribose 5-phosphate isomerase B: rpiB (GVT53_17225).
- D-Glyceraldehyde 3-phosphate + Sedoheptulose 7-phosphate <=> D-Erythrose 4-phosphate + D-Fructose 6-phosphate. Sedoheptulose 7-phosphate + D-Glyceraldehyde 3-phosphate <=> D-Erythrose 4-phosphate + D-Fructose 6-phosphate (R08575, EC 2.2.1.2). Catalysed by transaldolase: fsa (GVT53_08515), tal (GVT53_19330).
- D-Fructose 6-phosphate <=> D-Fructose 1,6-bisphosphate. D-Fructose 1,6-bisphosphate + H2O <=> D-Fructose 6-phosphate + Orthophosphate (R00762, EC 3.1.3.11). Catalysed by fructose-1,6-bisphosphatase I: fbp (GVT53_18990).
- 2-Oxoadipate <=> Glutaryl-CoA. 2-Oxoadipate + CoA + NAD+ <=> Glutaryl-CoA + CO2 + NADH + H+ (R01933, EC 1.2.1.-). Catalysed by dihydrolipoyl dehydrogenase: lpdA; 2-oxoglutarate dehydrogenase E2 component (dihydrolipoamide succinyltransferase): GVT53_01905, odhB.
- Glutaryl-CoA <=> Crotonoyl-CoA. Glutaryl-CoA + Electron-transferring flavoprotein <=> Crotonoyl-CoA + Reduced electron-transferring flavoprotein + CO2 (R02488, EC 1.3.8.6). Catalysed by glutaryl-CoA dehydrogenase: GVT53_19885.
- Indole <=> L-Tryptophan. L-Serine + Indole <=> L-Tryptophan + H2O (R00674, EC 4.2.1.20). Catalysed by tryptophan synthase alpha chain: GVT53_01530; tryptophan synthase beta chain: trpB.
- L-Arginine <=> Agmatine. L-Arginine <=> Agmatine + CO2 (R00566, EC 4.1.1.19). Catalysed by arginine decarboxylase: GVT53_09735.
- N1-(3-Aminopropyl)agmatine <=> Spermidine. N1-(3-Aminopropyl)agmatine + H2O <=> Spermidine + Urea (R10347, EC 3.5.3.24). Catalysed by N1-aminopropylagmatine ureohydrolase: speB (GVT53_09730).
- Propanoyl-CoA <=> (S)-Methylmalonyl-CoA. ATP + Propanoyl-CoA + HCO3- <=> ADP + Orthophosphate + (S)-Methylmalonyl-CoA (R01859, EC 6.4.1.3). Catalysed by propionyl-CoA carboxylase beta subunit: GVT53_10880.
- Prephenate <=> 3-(4-Hydroxyphenyl)pyruvate. Prephenate + NAD+ <=> 3-(4-Hydroxyphenyl)pyruvate + CO2 + NADH + H+ (R01728, EC 1.3.1.12). Catalysed by prephenate dehydrogenase: GVT53_00470.
- Isocitrate <=> Oxalosuccinate. Isocitrate + NADP+ <=> Oxalosuccinate + NADPH + H+ (R01899, EC 1.1.1.42). Catalysed by isocitrate dehydrogenase: GVT53_08885.
- Oxalosuccinate <=> 2-Oxoglutarate. Oxalosuccinate <=> 2-Oxoglutarate + CO2 (R00268, EC 1.1.1.42). Catalysed by isocitrate dehydrogenase: GVT53_08885.
- (S)-Malate <=> Fumarate. (S)-Malate <=> Fumarate + H2O (R01082, EC 4.2.1.2). Catalysed by fumarate hydratase, class II: fumC (GVT53_06860).
- D-Glucose 1-phosphate <=> alpha-D-Glucose 6-phosphate (R00959, EC 5.4.2.2). Catalysed by phosphoglucomutase: GVT53_09360, GVT53_12415.
- alpha-D-Glucose 6-phosphate <=> beta-D-Glucose 6-phosphate (R02739, EC 5.3.1.9). Catalysed by glucose-6-phosphate isomerase: pgi (GVT53_15935).
- beta-D-Glucose 6-phosphate <=> D-Glucono-1,5-lactone 6-phosphate. beta-D-Glucose 6-phosphate + NADP+ <=> D-Glucono-1,5-lactone 6-phosphate + NADPH + H+ (R02736, EC 1.1.1.363, 1.1.1.49). Catalysed by glucose-6-phosphate 1-dehydrogenase: zwf (GVT53_09190).
- D-Glucono-1,5-lactone 6-phosphate <=> 6-Phospho-D-gluconate. D-Glucono-1,5-lactone 6-phosphate + H2O <=> 6-Phospho-D-gluconate (R02035, EC 3.1.1.31). Catalysed by 6-phosphogluconolactonase: pgl (GVT53_09185); 6-phosphogluconolactonase: GVT53_18125.
- 6-Phospho-D-gluconate <=> D-Ribulose 5-phosphate. 6-Phospho-D-gluconate + NADP+ <=> D-Ribulose 5-phosphate + CO2 + NADPH + H+ (R01528, EC 1.1.1.44). Catalysed by 6-phosphogluconate dehydrogenase: gndA (GVT53_09195).
- 6-Phospho-D-gluconate <=> D-Ribulose 5-phosphate. 6-Phospho-D-gluconate + NAD+ <=> D-Ribulose 5-phosphate + CO2 + NADH + H+ (R10221, EC 1.1.1.343). Catalysed by 6-phosphogluconate dehydrogenase: gndA.
- beta-D-Glucose 6-phosphate <=> D-Glucono-1,5-lactone 6-phosphate. beta-D-Glucose 6-phosphate + NAD+ <=> D-Glucono-1,5-lactone 6-phosphate + NADH + H+ (R10907, EC 1.1.1.363). Catalysed by glucose-6-phosphate 1-dehydrogenase: zwf.
- alpha-D-Glucose 6-phosphate <=> beta-D-Fructose 6-phosphate (R02740, EC 5.3.1.9). Catalysed by glucose-6-phosphate isomerase: pgi.
- alpha-D-Glucose 6-phosphate <=> D-Fructose 6-phosphate (R13199, EC 5.3.1.9). Catalysed by glucose-6-phosphate isomerase: pgi.
- D-Glucose 1-phosphate <=> D-Glucose 6-phosphate (R08639, EC 5.4.2.2). Catalysed by phosphoglucomutase: GVT53_09360, GVT53_12415.
- D-Glucose 6-phosphate <=> D-Glucose. ATP + D-Glucose <=> ADP + D-Glucose 6-phosphate (R00299, EC 2.7.1.2). Catalysed by glucokinase: GVT53_12540, GVT53_19420, GVT53_20350.
- D-Glucono-1,5-lactone <=> D-Gluconic acid. D-Glucono-1,5-lactone + H2O <=> D-Gluconic acid (R01519, EC 3.1.1.17). Catalysed by gluconolactonase: GVT53_07990, GVT53_12970.
- D-Gluconic acid <=> 6-Phospho-D-gluconate. ATP + D-Gluconic acid <=> ADP + 6-Phospho-D-gluconate (R01737, EC 2.7.1.12). Catalysed by gluconokinase: GVT53_08690.
- D-Glucose <=> D-Glucono-1,5-lactone. D-Glucose + Ubiquinone <=> D-Glucono-1,5-lactone + Ubiquinol (R06620, EC 1.1.5.2). Catalysed by quinoprotein glucose dehydrogenase: GVT53_12980, GVT53_15805.
- D-Glucose 6-phosphate <=> D-Fructose 6-phosphate (R00771, EC 5.3.1.9). Catalysed by glucose-6-phosphate isomerase: pgi.
- myo-Inositol <=> 2,4,6/3,5-Pentahydroxycyclohexanone. myo-Inositol + NAD+ <=> 2,4,6/3,5-Pentahydroxycyclohexanone + NADH + H+ (R01183, EC 1.1.1.18). Catalysed by myo-inositol 2-dehydrogenase / D-chiro-inositol 1-dehydrogenase: iolG (GVT53_10530).
- Starch <=> D-Glucose 1-phosphate. Starch + Orthophosphate <=> Amylose + D-Glucose 1-phosphate (R02111, EC 2.4.1.1). Catalysed by glycogen phosphorylase: GVT53_12345.
- Starch <=> Maltose + Dextrin. Starch <=> Dextrin + Maltose (R02112, EC 3.2.1.1). Catalysed by alpha-amylase: GVT53_09045.
- Maltodextrin <=> Maltose. Maltodextrin + H2O <=> Maltose (R11262, EC 3.2.1.1). Catalysed by alpha-amylase: GVT53_09045.
- Succinate <=> Succinyl-CoA. ATP + Succinate + CoA <=> ADP + Orthophosphate + Succinyl-CoA (R00405, EC 6.2.1.5). Catalysed by succinyl-CoA synthetase alpha subunit: sucD (GVT53_07365); succinyl-CoA synthetase beta subunit: sucC (GVT53_11445).
- Succinate <=> Fumarate. Quinone + Succinate <=> Hydroquinone + Fumarate (R02164, EC 1.3.5.1). Catalysed by succinate dehydrogenase flavoprotein subunit: GVT53_12495, GVT53_17860; succinate dehydrogenase iron-sulfur subunit: GVT53_12500, GVT53_17850; succinate dehydrogenase cytochrome b subunit: GVT53_12490, GVT53_17865.
- L-Threonine <=> Glycine. L-Threonine <=> Glycine + Acetaldehyde (R00751, EC 4.1.2.48). Catalysed by threonine aldolase: GVT53_06895.
- L-Threonine <=> 2-Oxobutanoate. L-Threonine <=> 2-Oxobutanoate + Ammonia (R00996, EC 4.3.1.19). Catalysed by threonine dehydratase: ilvA.
- Links Echinenone and 3'-Hydroxyechinenone. Echinenone + 2 Reduced ferredoxin + H+ + Oxygen <=> 3'-Hydroxyechinenone + 2 Oxidized ferredoxin + H2O (R07561, EC 1.14.15.24). Catalysed by beta-carotene 3-hydroxylase: GVT53_02020.
- Links 3'-Hydroxyechinenone and Adonixanthin. 3'-Hydroxyechinenone + 2 Reduced ferredoxin + H+ + Oxygen <=> Adonixanthin + 2 Oxidized ferredoxin + H2O (R07569, EC 1.14.15.24). Catalysed by beta-carotene 3-hydroxylase: GVT53_02020.
- Echinenone <=> 3-Hydroxyechinenone. Echinenone + 2 Reduced ferredoxin + H+ + Oxygen <=> 3-Hydroxyechinenone + 2 Oxidized ferredoxin + H2O (R07562, EC 1.14.15.24). Catalysed by beta-carotene 3-hydroxylase: GVT53_02020.
- 3-Hydroxyechinenone <=> Adonixanthin. 3-Hydroxyechinenone + 2 Reduced ferredoxin + H+ + Oxygen <=> Adonixanthin + 2 Oxidized ferredoxin + H2O (R07570, EC 1.14.15.24). Catalysed by beta-carotene 3-hydroxylase: GVT53_02020.
- Penicillin <=> 6-Aminopenicillanate. Penicillin + H2O <=> Carboxylate + 6-Aminopenicillanate (R02170, EC 3.5.1.11). Catalysed by penicillin G amidase: GVT53_08215.
- Fe-coproporphyrin III <=> Coproporphyrin III. Fe-coproporphyrin III + 2 H+ <=> Coproporphyrin III + Fe2+ (R11329, EC 4.99.1.9). Catalysed by protoporphyrin/coproporphyrin ferrochelatase: hemH.
- Aminofructose 6-phosphate <=> Iminoerythrose 4-phosphate. Aminofructose 6-phosphate + D-Ribose 5-phosphate <=> Iminoerythrose 4-phosphate + Sedoheptulose 7-phosphate (R06590, EC 2.2.1.1). Catalysed by transketolase: GVT53_03005, GVT53_03010, tkt.
- AMP <=> ADP. ATP + AMP <=> 2 ADP (R00127, EC 2.7.4.3). Catalysed by adenylate kinase: GVT53_13735.
- IMP <=> 1-(5'-Phosphoribosyl)-5-formamido-4-imidazolecarboxamide. IMP + H2O <=> 1-(5'-Phosphoribosyl)-5-formamido-4-imidazolecarboxamide (R01127, EC 3.5.4.10). Catalysed by phosphoribosylaminoimidazolecarboxamide formyltransferase / IMP cyclohydrolase: purH (GVT53_14770).
- IMP <=> Xanthosine 5'-phosphate. IMP + NAD+ + H2O <=> Xanthosine 5'-phosphate + NADH + H+ (R01130, EC 1.1.1.205). Catalysed by IMP dehydrogenase: guaB (GVT53_11465).
- Xanthosine 5'-phosphate <=> Xanthosine. Xanthosine 5'-phosphate + H2O <=> Xanthosine + Orthophosphate (R02719, EC 3.1.3.5). Catalysed by 5'-nucleotidase: GVT53_08765; 5'/3'-nucleotidase: surE (GVT53_14810).
- Xanthosine <=> Xanthine. Xanthosine + Orthophosphate <=> Xanthine + alpha-D-Ribose 1-phosphate (R02297, EC 2.4.2.1). Catalysed by purine-nucleoside phosphorylase: GVT53_14995.
- L-Asparagine <=> L-Aspartate. L-Asparagine + H2O <=> L-Aspartate + Ammonia (R00485, EC 3.5.1.1). Catalysed by L-asparaginase: GVT53_20445.
- Sulfate <=> Adenylyl sulfate. ATP + Sulfate <=> Diphosphate + Adenylyl sulfate (R00529, EC 2.7.7.4). Catalysed by sulfate adenylyltransferase subunit 1: GVT53_00385; sulfate adenylyltransferase subunit 2: cysD (GVT53_00380).
- L-Asparagine <=> L-Aspartate. ATP + L-Aspartate + L-Glutamine + H2O <=> AMP + Diphosphate + L-Asparagine + L-Glutamate (R00578, EC 6.3.5.4). Catalysed by asparagine synthase (glutamine-hydrolysing): asnB (GVT53_12780).
- N-Acetylornithine <=> L-Ornithine. N-Acetylornithine + H2O <=> Acetate + L-Ornithine (R00669, EC 3.5.1.16). Catalysed by acetylornithine deacetylase: GVT53_15080.
- 5-Phosphoribosylamine <=> 5-Phospho-alpha-D-ribose 1-diphosphate. 5-Phosphoribosylamine + Diphosphate + L-Glutamate <=> L-Glutamine + 5-Phospho-alpha-D-ribose 1-diphosphate + H2O (R01072, EC 2.4.2.14). Catalysed by amidophosphoribosyltransferase: GVT53_16390.
- L-Leucine <=> 4-Methyl-2-oxopentanoate. L-Leucine + 2-Oxoglutarate <=> 4-Methyl-2-oxopentanoate + L-Glutamate (R01090, EC 2.6.1.42). Catalysed by branched-chain amino acid aminotransferase: GVT53_06590, GVT53_11725.
- Butanoyl-CoA <=> Crotonoyl-CoA. Butanoyl-CoA + FAD <=> FADH2 + Crotonoyl-CoA (R01175, EC 1.3.3.6). Catalysed by acyl-CoA oxidase: GVT53_20725.
- alpha-D-Glucose <=> beta-D-Glucose (R01602, EC 5.1.3.3). Catalysed by aldose 1-epimerase: GVT53_13205.
- beta-D-Glucose <=> beta-D-Glucose 6-phosphate. ATP + beta-D-Glucose <=> ADP + beta-D-Glucose 6-phosphate (R01600, EC 2.7.1.2). Catalysed by glucokinase: GVT53_12540, GVT53_19420, GVT53_20350.
- beta-D-Glucose <=> beta-D-Glucose 6-phosphate. Polyphosphate + beta-D-Glucose <=> Polyphosphate + beta-D-Glucose 6-phosphate (R02187, EC 2.7.1.63). Catalysed by polyphosphate glucokinase: GVT53_12840.
- alpha-D-Glucose <=> alpha-D-Glucose 6-phosphate. ATP + alpha-D-Glucose <=> ADP + alpha-D-Glucose 6-phosphate (R01786, EC 2.7.1.2). Catalysed by glucokinase: GVT53_12540, GVT53_19420, GVT53_20350.
- alpha-D-Glucose <=> alpha-D-Glucose 6-phosphate. Polyphosphate + alpha-D-Glucose <=> Polyphosphate + alpha-D-Glucose 6-phosphate (R02189, EC 2.7.1.63). Catalysed by polyphosphate glucokinase: GVT53_12840.
- N-Acetylornithine <=> N-Acetyl-L-glutamate 5-semialdehyde. N-Acetylornithine + 2-Oxoglutarate <=> N-Acetyl-L-glutamate 5-semialdehyde + L-Glutamate (R02283, EC 2.6.1.11). Catalysed by acetylornithine/N-succinyldiaminopimelate aminotransferase: GVT53_11085, GVT53_15065.
- Prunasin <=> Mandelonitrile. Prunasin + H2O <=> Mandelonitrile + D-Glucose (R02558, EC 3.2.1.21). Catalysed by beta-glucosidase: bglX, GVT53_14075.
- Prunasin <=> Amygdalin. Prunasin + D-Glucose <=> Amygdalin + H2O (R02985, EC 3.2.1.21). Catalysed by beta-glucosidase: bglX, GVT53_14075.
- (S)-3-Hydroxybutanoyl-CoA <=> Crotonoyl-CoA. (S)-3-Hydroxybutanoyl-CoA <=> Crotonoyl-CoA + H2O (R03026, EC 4.2.1.150). Catalysed by short-chain-enoyl-CoA hydratase: GVT53_18185.
- 5-Phosphoribosylamine <=> 5'-Phosphoribosylglycinamide. ATP + 5-Phosphoribosylamine + Glycine <=> ADP + Orthophosphate + 5'-Phosphoribosylglycinamide (R04144, EC 6.3.4.13). Catalysed by phosphoribosylamine---glycine ligase: purD (GVT53_17535).
- 5'-Phosphoribosylglycinamide <=> 5'-Phosphoribosyl-N-formylglycinamide. 10-Formyltetrahydrofolate + 5'-Phosphoribosylglycinamide <=> Tetrahydrofolate + 5'-Phosphoribosyl-N-formylglycinamide (R04325, EC 2.1.2.2). Catalysed by phosphoribosylglycinamide formyltransferase 1: purN (GVT53_16375).
- 5'-Phosphoribosyl-N-formylglycinamide <=> 2-(Formamido)-N1-(5'-phosphoribosyl)acetamidine. ATP + 5'-Phosphoribosyl-N-formylglycinamide + L-Glutamine + H2O <=> ADP + Orthophosphate + 2-(Formamido)-N1-(5'-phosphoribosyl)acetamidine + L-Glutamate (R04463, EC 6.3.5.3). Catalysed by phosphoribosylformylglycinamidine synthase: purL (GVT53_09395).
- 2-(Formamido)-N1-(5'-phosphoribosyl)acetamidine <=> Aminoimidazole ribotide. ATP + 2-(Formamido)-N1-(5'-phosphoribosyl)acetamidine <=> ADP + Orthophosphate + Aminoimidazole ribotide (R04208, EC 6.3.3.1). Catalysed by phosphoribosylformylglycinamidine cyclo-ligase: GVT53_11845.
- Aminoimidazole ribotide <=> 5-Carboxyamino-1-(5-phospho-D-ribosyl)imidazole. ATP + Aminoimidazole ribotide + HCO3- <=> ADP + Orthophosphate + 5-Carboxyamino-1-(5-phospho-D-ribosyl)imidazole (R07404, EC 6.3.4.18). Catalysed by 5-(carboxyamino)imidazole ribonucleotide synthase: GVT53_13740.
- 5-Carboxyamino-1-(5-phospho-D-ribosyl)imidazole <=> 1-(5-Phospho-D-ribosyl)-5-amino-4-imidazolecarboxylate (R07405, EC 5.4.99.18). Catalysed by 5-(carboxyamino)imidazole ribonucleotide mutase: purE (GVT53_13750).
- 1-(5-Phospho-D-ribosyl)-5-amino-4-imidazolecarboxylate <=> 1-(5'-Phosphoribosyl)-5-amino-4-(N-succinocarboxamide)-imidazole. ATP + 1-(5-Phospho-D-ribosyl)-5-amino-4-imidazolecarboxylate + L-Aspartate <=> ADP + Orthophosphate + 1-(5'-Phosphoribosyl)-5-amino-4-(N-succinocarboxamide)-imidazole (R04591, EC 6.3.2.6). Catalysed by phosphoribosylaminoimidazole-succinocarboxamide synthase: GVT53_11595.
- 1-(5'-Phosphoribosyl)-5-amino-4-(N-succinocarboxamide)-imidazole <=> 1-(5'-Phosphoribosyl)-5-amino-4-imidazolecarboxamide. 1-(5'-Phosphoribosyl)-5-amino-4-(N-succinocarboxamide)-imidazole <=> Fumarate + 1-(5'-Phosphoribosyl)-5-amino-4-imidazolecarboxamide (R04559, EC 4.3.2.2). Catalysed by adenylosuccinate lyase: purB (GVT53_09100).
- 1-(5'-Phosphoribosyl)-5-amino-4-imidazolecarboxamide <=> 1-(5'-Phosphoribosyl)-5-formamido-4-imidazolecarboxamide. 10-Formyltetrahydrofolate + 1-(5'-Phosphoribosyl)-5-amino-4-imidazolecarboxamide <=> Tetrahydrofolate + 1-(5'-Phosphoribosyl)-5-formamido-4-imidazolecarboxamide (R04560, EC 2.1.2.3). Catalysed by phosphoribosylaminoimidazolecarboxamide formyltransferase / IMP cyclohydrolase: purH.
- 2-Octaprenyl-6-methoxy-1,4-benzoquinone <=> 2-Octaprenyl-3-methyl-6-methoxy-1,4-benzoquinone. 2-Octaprenyl-6-methoxy-1,4-benzoquinone + S-Adenosyl-L-methionine <=> 2-Octaprenyl-3-methyl-6-methoxy-1,4-benzoquinone + S-Adenosyl-L-homocysteine (R04990). Catalysed by demethylmenaquinone methyltransferase / 2-methoxy-6-polyprenyl-1,4-benzoquinol methylase: ubiE.
- D-Fructose <=> D-Fructose 6-phosphate. ATP + D-Fructose <=> ADP + D-Fructose 6-phosphate (R00760, EC 2.7.1.4). Catalysed by fructokinase: GVT53_16175.
- Sucrose <=> D-Fructose. Sucrose + H2O <=> D-Fructose + D-Glucose (R00801, EC 3.2.1.20). Catalysed by alpha-glucosidase: GVT53_03410.
- UDP-glucose <=> alpha,alpha'-Trehalose 6-phosphate. UDP-glucose + alpha-D-Glucose 6-phosphate <=> UDP + alpha,alpha'-Trehalose 6-phosphate (R02737, EC 2.4.1.15). Catalysed by trehalose 6-phosphate synthase/phosphatase: GVT53_09450.
- alpha,alpha'-Trehalose 6-phosphate <=> alpha,alpha-Trehalose. alpha,alpha'-Trehalose 6-phosphate + H2O <=> alpha,alpha-Trehalose + Orthophosphate (R02778, EC 3.1.3.12). Catalysed by trehalose 6-phosphate synthase/phosphatase: GVT53_09450.
- (S)-3-Methyl-2-oxopentanoic acid + Enzyme N6-(lipoyl)lysine <=> [Dihydrolipoyllysine-residue (2-methylpropanoyl)transferase] S-(2-methylbutanoyl)dihydrolipoyllysine + CO2 (R04225, EC 1.2.4.4). Catalysed by 2-oxoisovalerate dehydrogenase E1 component: GVT53_07835.
- Prephytoene diphosphate <=> all-trans-Phytoene + Diphosphate (R07270, EC 2.5.1.32). Catalysed by 15-cis-phytoene synthase: GVT53_02025.
- Enzyme N6-(dihydrolipoyl)lysine + NAD+ <=> Enzyme N6-(lipoyl)lysine + NADH + H+ (R07618, EC 1.8.1.4). Catalysed by dihydrolipoyl dehydrogenase: lpdA.

Name of this pathway: Biosynthesis of secondary metabolites - Flagellimonas oceani
KEGG pathway mut01110

## Modules complete in this genome
- Lysine biosynthesis, DAP aminotransferase pathway, aspartate => lysine (M00527)
- Valine/isoleucine biosynthesis, pyruvate => valine / 2-oxobutanoate => isoleucine (M00019)
- Tryptophan biosynthesis, chorismate => tryptophan (M00023)
- C10-C20 isoprenoid biosynthesis, bacteria (M00364)
- Histidine biosynthesis, PRPP => histidine (M00026)
- Threonine biosynthesis, aspartate => homoserine => threonine (M00018)
- Heme biosynthesis, plants and bacteria, glutamate => heme (M00121)
- Lycopene biosynthesis, geranylgeranyl-PP => lycopene (M00097)
- Leucine biosynthesis, 2-oxoisovalerate => 2-oxoisocaproate (M00432)
- dTDP-L-Rha biosynthesis, Glc-1P => dTDP-L-Rha (M00793)
- Zeaxanthin biosynthesis, lycopene => beta-carotene => zeaxanthin (M01045)
